Pathway: Biotin metabolism - Apibacter sp. B3706
KEGG pathway apic00780
Organism: Apibacter sp. B3706
Derived from the reference map by orthology, which does not show that the pathway is active here.
Only part of this genome's gene assignments is listed here.
Class: Metabolism > Metabolism of cofactors and vitamins

## Reactions
* Malonyl-[acp] methyl ester => 3-Ketoglutaryl-[acp] methyl ester. Malonyl-[acp] methyl ester + Malonyl-[acyl-carrier protein] <=> 3-Ketoglutaryl-[acp] methyl ester + CO2 + Acyl-carrier protein (R10115, EC 2.3.1.179). Catalysed by 3-oxoacyl-[acyl-carrier-protein] synthase II: fabF (G8C41_08075).
* Glutaryl-[acp] methyl ester => 3-Ketopimeloyl-[acp] methyl ester. Glutaryl-[acp] methyl ester + Malonyl-[acyl-carrier protein] <=> 3-Ketopimeloyl-[acp] methyl ester + CO2 + Acyl-carrier protein (R10119, EC 2.3.1.179). Catalysed by 3-oxoacyl-[acyl-carrier-protein] synthase II: fabF.
